Pathway: Metabolic pathways - Caulobacter sp. FWC26 (part 1 of 8)
KEGG pathway cauf01100
Organism: Caulobacter sp. FWC26 (Prokaryotes > Bacteria > Alphaproteobacteria > Caulobacter)
Derived from the reference map by orthology, which does not show that the pathway is active here.
Only part of this genome's gene assignments is listed here.
Class: Pathway map

Fatty acid biosynthesis, elongation (module M00083, complete in this genome)
(1) Acetyl-[acyl-carrier protein] + Malonyl-[acyl-carrier protein] <=> Acetoacetyl-[acp]. Acetyl-[acyl-carrier protein] + Malonyl-[acyl-carrier protein] <=> Acetoacetyl-[acp] + CO2 + Acyl-carrier protein (R04355, EC 2.3.1.179, 2.3.1.41). Catalysed by 3-oxoacyl-[acyl-carrier-protein] synthase I: CSW63_22965; 3-oxoacyl-[acyl-carrier-protein] synthase II: fabF (CSW63_11785).
(2) Acetoacetyl-[acp] <=> (3R)-3-Hydroxybutanoyl-[acyl-carrier protein]. (3R)-3-Hydroxybutanoyl-[acyl-carrier protein] + NADP+ <=> Acetoacetyl-[acp] + NADPH + H+ (R04533, EC 1.1.1.100). Catalysed by 3-oxoacyl-[acyl-carrier protein] reductase: CSW63_00650, CSW63_00670, CSW63_04880, CSW63_07210, fabG (CSW63_11770).
(3) (3R)-3-Hydroxybutanoyl-[acyl-carrier protein] <=> But-2-enoyl-[acyl-carrier protein]. (3R)-3-Hydroxybutanoyl-[acyl-carrier protein] <=> But-2-enoyl-[acyl-carrier protein] + H2O (R04428, EC 4.2.1.59). Catalysed by 3-hydroxyacyl-[acyl-carrier protein] dehydratase / trans-2-decenoyl-[acyl-carrier protein] isomerase: fabA (CSW63_22970); 3-hydroxyacyl-[acyl-carrier-protein] dehydratase: CSW63_12605.
(4) But-2-enoyl-[acyl-carrier protein] <=> Butyryl-[acp]. Butyryl-[acp] + NAD+ <=> But-2-enoyl-[acyl-carrier protein] + NADH + H+ (R04429, EC 1.3.1.9). Catalysed by enoyl-[acyl-carrier protein] reductase I: CSW63_22955; enoyl-[acyl-carrier protein] reductase II: CSW63_03280, CSW63_10760. Alternatively: Butyryl-[acp] + NADP+ <=> But-2-enoyl-[acyl-carrier protein] + NADPH + H+ (R04430, EC 1.3.1.10). Catalysed by enoyl-[acyl-carrier protein] reductase I: CSW63_22955.
(5) Butyryl-[acp] + Malonyl-[acyl-carrier protein] <=> 3-Oxohexanoyl-[acp]. Butyryl-[acp] + Malonyl-[acyl-carrier protein] <=> 3-Oxohexanoyl-[acp] + CO2 + Acyl-carrier protein (R04952, EC 2.3.1.179, 2.3.1.41). Catalysed by 3-oxoacyl-[acyl-carrier-protein] synthase I: CSW63_22965; 3-oxoacyl-[acyl-carrier-protein] synthase II: fabF.
(6) 3-Oxohexanoyl-[acp] <=> (3R)-3-Hydroxyhexanoyl-[acyl-carrier protein]. (3R)-3-Hydroxyhexanoyl-[acyl-carrier protein] + NADP+ <=> 3-Oxohexanoyl-[acp] + NADPH + H+ (R04953, EC 1.1.1.100). Catalysed by 3-oxoacyl-[acyl-carrier protein] reductase: CSW63_00650, CSW63_00670, CSW63_04880, CSW63_07210, fabG.
(7) (3R)-3-Hydroxyhexanoyl-[acyl-carrier protein] <=> trans-Hex-2-enoyl-[acp]. (3R)-3-Hydroxyhexanoyl-[acyl-carrier protein] <=> trans-Hex-2-enoyl-[acp] + H2O (R04954, EC 4.2.1.59). Catalysed by 3-hydroxyacyl-[acyl-carrier protein] dehydratase / trans-2-decenoyl-[acyl-carrier protein] isomerase: fabA; 3-hydroxyacyl-[acyl-carrier-protein] dehydratase: CSW63_12605.
(8) trans-Hex-2-enoyl-[acp] <=> Hexanoyl-[acp]. Hexanoyl-[acp] + NAD+ <=> trans-Hex-2-enoyl-[acp] + NADH + H+ (R04955, EC 1.3.1.9). Catalysed by enoyl-[acyl-carrier protein] reductase I: CSW63_22955; enoyl-[acyl-carrier protein] reductase II: CSW63_03280, CSW63_10760. Alternatively: Hexanoyl-[acp] + NADP+ <=> trans-Hex-2-enoyl-[acp] + NADPH + H+ (R04956, EC 1.3.1.10). Catalysed by enoyl-[acyl-carrier protein] reductase I: CSW63_22955.
(9) Hexanoyl-[acp] + Malonyl-[acyl-carrier protein] <=> 3-Oxooctanoyl-[acp]. Hexanoyl-[acp] + Malonyl-[acyl-carrier protein] <=> 3-Oxooctanoyl-[acp] + CO2 + Acyl-carrier protein (R04957, EC 2.3.1.179, 2.3.1.41). Catalysed by 3-oxoacyl-[acyl-carrier-protein] synthase I: CSW63_22965; 3-oxoacyl-[acyl-carrier-protein] synthase II: fabF.
(10) 3-Oxooctanoyl-[acp] <=> (3R)-3-Hydroxyoctanoyl-[acyl-carrier protein]. (3R)-3-Hydroxyoctanoyl-[acyl-carrier protein] + NADP+ <=> 3-Oxooctanoyl-[acp] + NADPH + H+ (R04536, EC 1.1.1.100). Catalysed by 3-oxoacyl-[acyl-carrier protein] reductase: CSW63_00650, CSW63_00670, CSW63_04880, CSW63_07210, fabG.
(11) (3R)-3-Hydroxyoctanoyl-[acyl-carrier protein] <=> trans-Oct-2-enoyl-[acp]. (3R)-3-Hydroxyoctanoyl-[acyl-carrier protein] <=> trans-Oct-2-enoyl-[acp] + H2O (R04537, EC 4.2.1.59). Catalysed by 3-hydroxyacyl-[acyl-carrier protein] dehydratase / trans-2-decenoyl-[acyl-carrier protein] isomerase: fabA; 3-hydroxyacyl-[acyl-carrier-protein] dehydratase: CSW63_12605.
(12) trans-Oct-2-enoyl-[acp] <=> Octanoyl-[acp]. Octanoyl-[acp] + NAD+ <=> trans-Oct-2-enoyl-[acp] + NADH + H+ (R04958, EC 1.3.1.9). Catalysed by enoyl-[acyl-carrier protein] reductase I: CSW63_22955; enoyl-[acyl-carrier protein] reductase II: CSW63_03280, CSW63_10760. Alternatively: Octanoyl-[acp] + NADP+ <=> trans-Oct-2-enoyl-[acp] + NADPH + H+ (R04959, EC 1.3.1.10). Catalysed by enoyl-[acyl-carrier protein] reductase I: CSW63_22955.
(13) Octanoyl-[acp] + Malonyl-[acyl-carrier protein] <=> 3-Oxodecanoyl-[acp]. Octanoyl-[acp] + Malonyl-[acyl-carrier protein] <=> 3-Oxodecanoyl-[acp] + CO2 + Acyl-carrier protein (R04960, EC 2.3.1.179, 2.3.1.41). Catalysed by 3-oxoacyl-[acyl-carrier-protein] synthase I: CSW63_22965; 3-oxoacyl-[acyl-carrier-protein] synthase II: fabF.
(14) 3-Oxodecanoyl-[acp] <=> (3R)-3-Hydroxydecanoyl-[acyl-carrier protein]. (3R)-3-Hydroxydecanoyl-[acyl-carrier protein] + NADP+ <=> 3-Oxodecanoyl-[acp] + NADPH (R04534, EC 1.1.1.100). Catalysed by 3-oxoacyl-[acyl-carrier protein] reductase: CSW63_00650, CSW63_00670, CSW63_04880, CSW63_07210, fabG.
(15) (3R)-3-Hydroxydecanoyl-[acyl-carrier protein] <=> trans-Dec-2-enoyl-[acp]. (3R)-3-Hydroxydecanoyl-[acyl-carrier protein] <=> trans-Dec-2-enoyl-[acp] + H2O (R04535, EC 4.2.1.59). Catalysed by 3-hydroxyacyl-[acyl-carrier protein] dehydratase / trans-2-decenoyl-[acyl-carrier protein] isomerase: fabA; 3-hydroxyacyl-[acyl-carrier-protein] dehydratase: CSW63_12605.
(16) trans-Dec-2-enoyl-[acp] <=> Decanoyl-[acp]. Decanoyl-[acp] + NAD+ <=> trans-Dec-2-enoyl-[acp] + NADH + H+ (R04961, EC 1.3.1.9). Catalysed by enoyl-[acyl-carrier protein] reductase I: CSW63_22955; enoyl-[acyl-carrier protein] reductase II: CSW63_03280, CSW63_10760. Alternatively: Decanoyl-[acp] + NADP+ <=> trans-Dec-2-enoyl-[acp] + NADPH + H+ (R04962, EC 1.3.1.10). Catalysed by enoyl-[acyl-carrier protein] reductase I: CSW63_22955.
(17) Decanoyl-[acp] + Malonyl-[acyl-carrier protein] <=> 3-Oxododecanoyl-[acp]. Decanoyl-[acp] + Malonyl-[acyl-carrier protein] <=> 3-Oxododecanoyl-[acp] + CO2 + Acyl-carrier protein (R04963, EC 2.3.1.179, 2.3.1.41). Catalysed by 3-oxoacyl-[acyl-carrier-protein] synthase I: CSW63_22965; 3-oxoacyl-[acyl-carrier-protein] synthase II: fabF.
(18) 3-Oxododecanoyl-[acp] <=> (3R)-3-Hydroxydodecanoyl-[acyl-carrier protein]. (3R)-3-Hydroxydodecanoyl-[acyl-carrier protein] + NADP+ <=> 3-Oxododecanoyl-[acp] + NADPH + H+ (R04964, EC 1.1.1.100). Catalysed by 3-oxoacyl-[acyl-carrier protein] reductase: CSW63_00650, CSW63_00670, CSW63_04880, CSW63_07210, fabG.
(19) (3R)-3-Hydroxydodecanoyl-[acyl-carrier protein] <=> trans-Dodec-2-enoyl-[acp]. (3R)-3-Hydroxydodecanoyl-[acyl-carrier protein] <=> trans-Dodec-2-enoyl-[acp] + H2O (R04965, EC 4.2.1.59). Catalysed by 3-hydroxyacyl-[acyl-carrier protein] dehydratase / trans-2-decenoyl-[acyl-carrier protein] isomerase: fabA; 3-hydroxyacyl-[acyl-carrier-protein] dehydratase: CSW63_12605.
(20) trans-Dodec-2-enoyl-[acp] <=> Dodecanoyl-[acyl-carrier protein]. Dodecanoyl-[acyl-carrier protein] + NAD+ <=> trans-Dodec-2-enoyl-[acp] + NADH + H+ (R04724, EC 1.3.1.9). Catalysed by enoyl-[acyl-carrier protein] reductase I: CSW63_22955; enoyl-[acyl-carrier protein] reductase II: CSW63_03280, CSW63_10760. Alternatively: Dodecanoyl-[acyl-carrier protein] + NADP+ <=> trans-Dodec-2-enoyl-[acp] + NADPH + H+ (R04725, EC 1.3.1.10). Catalysed by enoyl-[acyl-carrier protein] reductase I: CSW63_22955.
(21) Dodecanoyl-[acyl-carrier protein] + Malonyl-[acyl-carrier protein] <=> 3-Oxotetradecanoyl-[acp]. Dodecanoyl-[acyl-carrier protein] + Malonyl-[acyl-carrier protein] <=> 3-Oxotetradecanoyl-[acp] + CO2 + Acyl-carrier protein (R04726, EC 2.3.1.179, 2.3.1.41). Catalysed by 3-oxoacyl-[acyl-carrier-protein] synthase I: CSW63_22965; 3-oxoacyl-[acyl-carrier-protein] synthase II: fabF.
(22) 3-Oxotetradecanoyl-[acp] <=> (3R)-3-Hydroxytetradecanoyl-[acyl-carrier protein]. (3R)-3-Hydroxytetradecanoyl-[acyl-carrier protein] + NADP+ <=> 3-Oxotetradecanoyl-[acp] + NADPH + H+ (R04566, EC 1.1.1.100). Catalysed by 3-oxoacyl-[acyl-carrier protein] reductase: CSW63_00650, CSW63_00670, CSW63_04880, CSW63_07210, fabG.
(23) (3R)-3-Hydroxytetradecanoyl-[acyl-carrier protein] <=> trans-Tetradec-2-enoyl-[acp]. (3R)-3-Hydroxytetradecanoyl-[acyl-carrier protein] <=> trans-Tetradec-2-enoyl-[acp] + H2O (R04568, EC 4.2.1.59). Catalysed by 3-hydroxyacyl-[acyl-carrier protein] dehydratase / trans-2-decenoyl-[acyl-carrier protein] isomerase: fabA; 3-hydroxyacyl-[acyl-carrier-protein] dehydratase: CSW63_12605.
(24) trans-Tetradec-2-enoyl-[acp] <=> Tetradecanoyl-[acp]. Tetradecanoyl-[acp] + NAD+ <=> trans-Tetradec-2-enoyl-[acp] + NADH + H+ (R04966, EC 1.3.1.9). Catalysed by enoyl-[acyl-carrier protein] reductase I: CSW63_22955; enoyl-[acyl-carrier protein] reductase II: CSW63_03280, CSW63_10760. Alternatively: Tetradecanoyl-[acp] + NADP+ <=> trans-Tetradec-2-enoyl-[acp] + NADPH + H+ (R04967, EC 1.3.1.10). Catalysed by enoyl-[acyl-carrier protein] reductase I: CSW63_22955.
(25) Tetradecanoyl-[acp] + Malonyl-[acyl-carrier protein] <=> 3-Oxohexadecanoyl-[acp]. Tetradecanoyl-[acp] + Malonyl-[acyl-carrier protein] <=> 3-Oxohexadecanoyl-[acp] + CO2 + Acyl-carrier protein (R04968, EC 2.3.1.179, 2.3.1.41). Catalysed by 3-oxoacyl-[acyl-carrier-protein] synthase I: CSW63_22965; 3-oxoacyl-[acyl-carrier-protein] synthase II: fabF.
(26) 3-Oxohexadecanoyl-[acp] <=> (3R)-3-Hydroxypalmitoyl-[acyl-carrier protein]. (3R)-3-Hydroxypalmitoyl-[acyl-carrier protein] + NADP+ <=> 3-Oxohexadecanoyl-[acp] + NADPH + H+ (R04543, EC 1.1.1.100). Catalysed by 3-oxoacyl-[acyl-carrier protein] reductase: CSW63_00650, CSW63_00670, CSW63_04880, CSW63_07210, fabG.
(27) (3R)-3-Hydroxypalmitoyl-[acyl-carrier protein] <=> trans-Hexadec-2-enoyl-[acp]. (3R)-3-Hydroxypalmitoyl-[acyl-carrier protein] <=> trans-Hexadec-2-enoyl-[acp] + H2O (R04544, EC 4.2.1.59). Catalysed by 3-hydroxyacyl-[acyl-carrier protein] dehydratase / trans-2-decenoyl-[acyl-carrier protein] isomerase: fabA; 3-hydroxyacyl-[acyl-carrier-protein] dehydratase: CSW63_12605.
(28) trans-Hexadec-2-enoyl-[acp] <=> Hexadecanoyl-[acp]. Hexadecanoyl-[acp] + NAD+ <=> trans-Hexadec-2-enoyl-[acp] + NADH + H+ (R04969, EC 1.3.1.9). Catalysed by enoyl-[acyl-carrier protein] reductase I: CSW63_22955; enoyl-[acyl-carrier protein] reductase II: CSW63_03280, CSW63_10760. Alternatively: Hexadecanoyl-[acp] + NADP+ <=> trans-Hexadec-2-enoyl-[acp] + NADPH + H+ (R04970, EC 1.3.1.10). Catalysed by enoyl-[acyl-carrier protein] reductase I: CSW63_22955.

beta-Oxidation (module M00087, complete in this genome)
(1) Palmitoyl-CoA <=> trans-Hexadec-2-enoyl-CoA. Palmitoyl-CoA + FAD <=> trans-Hexadec-2-enoyl-CoA + FADH2 (R01279, EC 1.3.8.7, 1.3.8.8). Catalysed by acyl-CoA dehydrogenase: CSW63_00645, CSW63_00685, CSW63_02810, CSW63_05405, CSW63_08170, CSW63_16655; long-chain-acyl-CoA dehydrogenase: CSW63_00675, CSW63_02220.
(2) trans-Hexadec-2-enoyl-CoA <=> (S)-3-Hydroxyhexadecanoyl-CoA. (S)-3-Hydroxyhexadecanoyl-CoA <=> trans-Hexadec-2-enoyl-CoA + H2O (R04738, EC 4.2.1.17). Catalysed by 3-hydroxyacyl-CoA dehydrogenase / enoyl-CoA hydratase / 3-hydroxybutyryl-CoA epimerase: CSW63_02205.
(3) (S)-3-Hydroxyhexadecanoyl-CoA <=> 3-Oxopalmitoyl-CoA. (S)-3-Hydroxyhexadecanoyl-CoA + NAD+ <=> 3-Oxopalmitoyl-CoA + NADH + H+ (R04737, EC 1.1.1.35). Catalysed by 3-hydroxyacyl-CoA dehydrogenase / enoyl-CoA hydratase / 3-hydroxybutyryl-CoA epimerase: CSW63_02205; 3-hydroxyacyl-CoA dehydrogenase: CSW63_05610.
(4) 3-Oxopalmitoyl-CoA <=> Tetradecanoyl-CoA + Acetyl-CoA. Tetradecanoyl-CoA + Acetyl-CoA <=> CoA + 3-Oxopalmitoyl-CoA (R03991, EC 2.3.1.16). Catalysed by acetyl-CoA acyltransferase: CSW63_02770, CSW63_19215, CSW63_00700.
(5) Tetradecanoyl-CoA <=> trans-Tetradec-2-enoyl-CoA. Tetradecanoyl-CoA + FAD <=> trans-Tetradec-2-enoyl-CoA + FADH2 (R03990, EC 1.3.8.7, 1.3.8.8). Catalysed by acyl-CoA dehydrogenase: CSW63_00645, CSW63_00685, CSW63_02810, CSW63_05405, CSW63_08170, CSW63_16655; long-chain-acyl-CoA dehydrogenase: CSW63_00675, CSW63_02220.
(6) trans-Tetradec-2-enoyl-CoA <=> (S)-3-Hydroxytetradecanoyl-CoA. (S)-3-Hydroxytetradecanoyl-CoA <=> trans-Tetradec-2-enoyl-CoA + H2O (R04740, EC 4.2.1.17). Catalysed by 3-hydroxyacyl-CoA dehydrogenase / enoyl-CoA hydratase / 3-hydroxybutyryl-CoA epimerase: CSW63_02205.
(7) (S)-3-Hydroxytetradecanoyl-CoA <=> 3-Oxotetradecanoyl-CoA. (S)-3-Hydroxytetradecanoyl-CoA + NAD+ <=> 3-Oxotetradecanoyl-CoA + NADH (R04739, EC 1.1.1.35). Catalysed by 3-hydroxyacyl-CoA dehydrogenase / enoyl-CoA hydratase / 3-hydroxybutyryl-CoA epimerase: CSW63_02205; 3-hydroxyacyl-CoA dehydrogenase: CSW63_05610.
(8) 3-Oxotetradecanoyl-CoA <=> Lauroyl-CoA + Acetyl-CoA. Lauroyl-CoA + Acetyl-CoA <=> CoA + 3-Oxotetradecanoyl-CoA (R03858, EC 2.3.1.16). Catalysed by acetyl-CoA acyltransferase: CSW63_02770, CSW63_19215, CSW63_00700.
(9) Lauroyl-CoA <=> 2-trans-Dodecenoyl-CoA. Lauroyl-CoA + FAD <=> 2-trans-Dodecenoyl-CoA + FADH2 (R03857, EC 1.3.8.7, 1.3.8.8). Catalysed by acyl-CoA dehydrogenase: CSW63_00645, CSW63_00685, CSW63_02810, CSW63_05405, CSW63_08170, CSW63_16655; long-chain-acyl-CoA dehydrogenase: CSW63_00675, CSW63_02220.
(10) 2-trans-Dodecenoyl-CoA <=> (S)-3-Hydroxydodecanoyl-CoA. (S)-3-Hydroxydodecanoyl-CoA <=> 2-trans-Dodecenoyl-CoA + H2O (R04170, EC 4.2.1.17). Catalysed by 3-hydroxyacyl-CoA dehydrogenase / enoyl-CoA hydratase / 3-hydroxybutyryl-CoA epimerase: CSW63_02205.
(11) (S)-3-Hydroxydodecanoyl-CoA <=> 3-Oxododecanoyl-CoA. (S)-3-Hydroxydodecanoyl-CoA + NAD+ <=> 3-Oxododecanoyl-CoA + NADH + H+ (R04741, EC 1.1.1.35). Catalysed by 3-hydroxyacyl-CoA dehydrogenase / enoyl-CoA hydratase / 3-hydroxybutyryl-CoA epimerase: CSW63_02205; 3-hydroxyacyl-CoA dehydrogenase: CSW63_05610.
(12) 3-Oxododecanoyl-CoA <=> Decanoyl-CoA + Acetyl-CoA. Decanoyl-CoA + Acetyl-CoA <=> CoA + 3-Oxododecanoyl-CoA (R04742, EC 2.3.1.16). Catalysed by acetyl-CoA acyltransferase: CSW63_02770, CSW63_19215, CSW63_00700.
(13) Decanoyl-CoA <=> trans-Dec-2-enoyl-CoA. Decanoyl-CoA + FAD <=> trans-Dec-2-enoyl-CoA + FADH2 (R04754, EC 1.3.8.7, 1.3.8.8). Catalysed by acyl-CoA dehydrogenase: CSW63_00645, CSW63_00685, CSW63_02810, CSW63_05405, CSW63_08170, CSW63_16655; long-chain-acyl-CoA dehydrogenase: CSW63_00675, CSW63_02220.
(14) trans-Dec-2-enoyl-CoA <=> (S)-Hydroxydecanoyl-CoA. (S)-Hydroxydecanoyl-CoA <=> trans-Dec-2-enoyl-CoA + H2O (R04744, EC 4.2.1.17). Catalysed by 3-hydroxyacyl-CoA dehydrogenase / enoyl-CoA hydratase / 3-hydroxybutyryl-CoA epimerase: CSW63_02205.
(15) (S)-Hydroxydecanoyl-CoA <=> 3-Oxodecanoyl-CoA. (S)-Hydroxydecanoyl-CoA + NAD+ <=> 3-Oxodecanoyl-CoA + NADH + H+ (R04743, EC 1.1.1.35). Catalysed by 3-hydroxyacyl-CoA dehydrogenase: CSW63_05610.
(16) 3-Oxodecanoyl-CoA <=> Octanoyl-CoA + Acetyl-CoA. Octanoyl-CoA + Acetyl-CoA <=> CoA + 3-Oxodecanoyl-CoA (R03778, EC 2.3.1.16). Catalysed by acetyl-CoA acyltransferase: CSW63_02770, CSW63_19215, CSW63_00700.
(17) Octanoyl-CoA <=> trans-Oct-2-enoyl-CoA. Octanoyl-CoA + FAD <=> trans-Oct-2-enoyl-CoA + FADH2 (R03777, EC 1.3.8.7, 1.3.8.8). Catalysed by acyl-CoA dehydrogenase: CSW63_00645, CSW63_00685, CSW63_02810, CSW63_05405, CSW63_08170, CSW63_16655; long-chain-acyl-CoA dehydrogenase: CSW63_00675, CSW63_02220.
(18) trans-Oct-2-enoyl-CoA <=> (S)-3-Hydroxyoctanoyl-CoA. (S)-3-Hydroxyoctanoyl-CoA <=> trans-Oct-2-enoyl-CoA + H2O (R04746, EC 4.2.1.17). Catalysed by 3-hydroxyacyl-CoA dehydrogenase / enoyl-CoA hydratase / 3-hydroxybutyryl-CoA epimerase: CSW63_02205.
(19) (S)-3-Hydroxyoctanoyl-CoA <=> 3-Oxooctanoyl-CoA. (S)-3-Hydroxyoctanoyl-CoA + NAD+ <=> 3-Oxooctanoyl-CoA + NADH + H+ (R04745, EC 1.1.1.35). Catalysed by 3-hydroxyacyl-CoA dehydrogenase / enoyl-CoA hydratase / 3-hydroxybutyryl-CoA epimerase: CSW63_02205; 3-hydroxyacyl-CoA dehydrogenase: CSW63_05610.
(20) 3-Oxooctanoyl-CoA <=> Hexanoyl-CoA + Acetyl-CoA. Hexanoyl-CoA + Acetyl-CoA <=> CoA + 3-Oxooctanoyl-CoA (R04747, EC 2.3.1.16). Catalysed by acetyl-CoA acyltransferase: CSW63_02770, CSW63_19215, CSW63_00700.
(21) Hexanoyl-CoA <=> trans-Hex-2-enoyl-CoA. Hexanoyl-CoA + FAD <=> trans-Hex-2-enoyl-CoA + FADH2 (R04751, EC 1.3.8.7, 1.3.8.8). Catalysed by acyl-CoA dehydrogenase: CSW63_00645, CSW63_00685, CSW63_02810, CSW63_05405, CSW63_08170, CSW63_16655; long-chain-acyl-CoA dehydrogenase: CSW63_00675, CSW63_02220.
(22) trans-Hex-2-enoyl-CoA <=> (S)-Hydroxyhexanoyl-CoA. (S)-Hydroxyhexanoyl-CoA <=> trans-Hex-2-enoyl-CoA + H2O (R04749, EC 4.2.1.17). Catalysed by 3-hydroxyacyl-CoA dehydrogenase / enoyl-CoA hydratase / 3-hydroxybutyryl-CoA epimerase: CSW63_02205.
(23) (S)-Hydroxyhexanoyl-CoA <=> 3-Oxohexanoyl-CoA. (S)-Hydroxyhexanoyl-CoA + NAD+ <=> 3-Oxohexanoyl-CoA + NADH + H+ (R04748, EC 1.1.1.35). Catalysed by 3-hydroxyacyl-CoA dehydrogenase / enoyl-CoA hydratase / 3-hydroxybutyryl-CoA epimerase: CSW63_02205; 3-hydroxyacyl-CoA dehydrogenase: CSW63_05610.
(24) 3-Oxohexanoyl-CoA <=> Butanoyl-CoA + Acetyl-CoA. Acetyl-CoA + Butanoyl-CoA <=> CoA + 3-Oxohexanoyl-CoA (R01177, EC 2.3.1.16, 2.3.1.9). Catalysed by acetyl-CoA C-acetyltransferase: CSW63_02210, CSW63_02770, CSW63_04570, CSW63_05965, CSW63_11070, CSW63_12905, CSW63_13175, CSW63_18710, CSW63_19215, CSW63_21235; acetyl-CoA acyltransferase: CSW63_02770, CSW63_19215, CSW63_00700.
(25) Butanoyl-CoA <=> Crotonoyl-CoA. Butanoyl-CoA + FAD <=> FADH2 + Crotonoyl-CoA (R01175, EC 1.3.8.7). Catalysed by acyl-CoA dehydrogenase: CSW63_00645, CSW63_00685, CSW63_02810, CSW63_05405, CSW63_08170, CSW63_16655.
(26) Crotonoyl-CoA <=> (S)-3-Hydroxybutanoyl-CoA. (S)-3-Hydroxybutanoyl-CoA <=> Crotonoyl-CoA + H2O (R03026, EC 4.2.1.17). Catalysed by 3-hydroxyacyl-CoA dehydrogenase / enoyl-CoA hydratase / 3-hydroxybutyryl-CoA epimerase: CSW63_02205.
(27) (S)-3-Hydroxybutanoyl-CoA <=> Acetoacetyl-CoA. (S)-3-Hydroxybutanoyl-CoA + NAD+ <=> Acetoacetyl-CoA + NADH + H+ (R01975, EC 1.1.1.35). Catalysed by 3-hydroxyacyl-CoA dehydrogenase / enoyl-CoA hydratase / 3-hydroxybutyryl-CoA epimerase: CSW63_02205; 3-hydroxyacyl-CoA dehydrogenase: CSW63_05610.
(28) Acetoacetyl-CoA <=> Acetyl-CoA. 2 Acetyl-CoA <=> CoA + Acetoacetyl-CoA (R00238, EC 2.3.1.16, 2.3.1.9). Catalysed by acetyl-CoA C-acetyltransferase: CSW63_02210, CSW63_02770, CSW63_04570, CSW63_05965, CSW63_11070, CSW63_12905, CSW63_13175, CSW63_18710, CSW63_19215, CSW63_21235; acetyl-CoA acyltransferase: CSW63_02770, CSW63_19215, CSW63_00700.

Citrate cycle (TCA cycle, Krebs cycle) (module M00009, complete in this genome)
(1) Acetyl-CoA + Oxaloacetate <=> Citrate. Citrate + CoA <=> Acetyl-CoA + H2O + Oxaloacetate (R00351, EC 2.3.3.1). Catalysed by citrate synthase: gltA (CSW63_12575), CSW63_22575, CSW63_22580.
(2) Citrate <=> Isocitrate. Citrate <=> cis-Aconitate + H2O (R01325, EC 4.2.1.3). Catalysed by aconitate hydratase A / 2-methylisocitrate dehydratase: acnA (CSW63_22705). Then: Isocitrate <=> cis-Aconitate + H2O (R01900, EC 4.2.1.3). Catalysed by aconitate hydratase A / 2-methylisocitrate dehydratase: acnA. Alternatively: Citrate <=> Isocitrate (R01324, EC 4.2.1.3). Catalysed by aconitate hydratase A / 2-methylisocitrate dehydratase: acnA.
(3) Isocitrate <=> 2-Oxoglutarate. Isocitrate + NADP+ <=> Oxalosuccinate + NADPH + H+ (R01899, EC 1.1.1.42). Catalysed by isocitrate dehydrogenase: CSW63_17100. Then: Oxalosuccinate <=> 2-Oxoglutarate + CO2 (R00268, EC 1.1.1.42). Catalysed by isocitrate dehydrogenase: CSW63_17100. Alternatively: Isocitrate + NADP+ <=> 2-Oxoglutarate + CO2 + NADPH + H+ (R00267, EC 1.1.1.42). Catalysed by isocitrate dehydrogenase: CSW63_17100.
(4) 2-Oxoglutarate + Enzyme N6-(lipoyl)lysine => [Dihydrolipoyllysine-residue succinyltransferase] S-succinyldihydrolipoyllysine. 2-Oxoglutarate + Thiamin diphosphate <=> 3-Carboxy-1-hydroxypropyl-ThPP + CO2 (R00621, EC 1.2.4.2). Catalysed by 2-oxoglutarate dehydrogenase E1 component: CSW63_20860. Then: 3-Carboxy-1-hydroxypropyl-ThPP + Enzyme N6-(lipoyl)lysine <=> [Dihydrolipoyllysine-residue succinyltransferase] S-succinyldihydrolipoyllysine + Thiamin diphosphate (R03316, EC 1.2.4.2). Catalysed by 2-oxoglutarate dehydrogenase E1 component: CSW63_20860. Alternatively: 2-Oxoglutarate + Enzyme N6-(lipoyl)lysine <=> [Dihydrolipoyllysine-residue succinyltransferase] S-succinyldihydrolipoyllysine + CO2 (R01700, EC 1.2.4.2). Catalysed by 2-oxoglutarate dehydrogenase E1 component: CSW63_20860.
(5) [Dihydrolipoyllysine-residue succinyltransferase] S-succinyldihydrolipoyllysine => Succinyl-CoA + Enzyme N6-(dihydrolipoyl)lysine. Succinyl-CoA + Enzyme N6-(dihydrolipoyl)lysine <=> CoA + [Dihydrolipoyllysine-residue succinyltransferase] S-succinyldihydrolipoyllysine (R02570, EC 2.3.1.61). Catalysed by 2-oxoglutarate dehydrogenase E2 component (dihydrolipoamide succinyltransferase): odhB (CSW63_20855).
(6) Enzyme N6-(dihydrolipoyl)lysine <=> Enzyme N6-(lipoyl)lysine. Enzyme N6-(dihydrolipoyl)lysine + NAD+ <=> Enzyme N6-(lipoyl)lysine + NADH + H+ (R07618, EC 1.8.1.4). Catalysed by dihydrolipoyl dehydrogenase: lpdA (CSW63_00580), lpdA (CSW63_12030), CSW63_20835.
(7) Succinyl-CoA <=> Succinate. ATP + Succinate + CoA <=> ADP + Orthophosphate + Succinyl-CoA (R00405, EC 6.2.1.5). Catalysed by succinyl-CoA synthetase alpha subunit: sucD (CSW63_20865); succinyl-CoA synthetase beta subunit: CSW63_20870. Alternatively: Succinyl-CoA + Acetate <=> Acetyl-CoA + Succinate (R10343, EC 2.8.3.18). Catalysed by succinyl-CoA:acetate CoA-transferase: CSW63_22990.
(8) Succinate <=> Fumarate. Quinone + Succinate <=> Hydroquinone + Fumarate (R02164, EC 1.3.5.1). Catalysed by succinate dehydrogenase flavoprotein subunit: CSW63_02360; succinate dehydrogenase iron-sulfur subunit: CSW63_02365; succinate dehydrogenase cytochrome b subunit: sdhC (CSW63_02350); succinate dehydrogenase membrane anchor subunit: sdhD (CSW63_02355).
(9) Fumarate <=> (S)-Malate. (S)-Malate <=> Fumarate + H2O (R01082, EC 4.2.1.2). Catalysed by fumarate hydratase, class II: fumC (CSW63_09795).
(10) (S)-Malate <=> Oxaloacetate. (S)-Malate + NAD+ <=> Oxaloacetate + NADH + H+ (R00342, EC 1.1.1.37). Catalysed by malate dehydrogenase: mdh (CSW63_22645).

Tetrahydrofolate biosynthesis, GTP => THF (module M00126, complete in this genome)
(1) GTP <=> Formamidopyrimidine nucleoside triphosphate. GTP + H2O <=> Formamidopyrimidine nucleoside triphosphate (R00428, EC 3.5.4.16). Catalysed by GTP cyclohydrolase IA: folE (CSW63_04325).
(2) Formamidopyrimidine nucleoside triphosphate <=> 2,5-Diaminopyrimidine nucleoside triphosphate. Formamidopyrimidine nucleoside triphosphate + H2O <=> 2,5-Diaminopyrimidine nucleoside triphosphate + Formate (R05046, EC 3.5.4.16). Catalysed by GTP cyclohydrolase IA: folE.
(3) 2,5-Diaminopyrimidine nucleoside triphosphate <=> 2,5-Diamino-6-(5'-triphosphoryl-3',4'-trihydroxy-2'-oxopentyl)-amino-4-oxopyrimidine (R05048, EC 3.5.4.16). Catalysed by GTP cyclohydrolase IA: folE.
(4) 2,5-Diamino-6-(5'-triphosphoryl-3',4'-trihydroxy-2'-oxopentyl)-amino-4-oxopyrimidine <=> 7,8-Dihydroneopterin 3'-triphosphate. 7,8-Dihydroneopterin 3'-triphosphate + H2O <=> 2,5-Diamino-6-(5'-triphosphoryl-3',4'-trihydroxy-2'-oxopentyl)-amino-4-oxopyrimidine (R04639, EC 3.5.4.16). Catalysed by GTP cyclohydrolase IA: folE.
(5) 7,8-Dihydroneopterin 3'-triphosphate <=> Dihydroneopterin phosphate. Reaction R04638.
(6) Dihydroneopterin phosphate <=> 7,8-Dihydroneopterin. Reaction R04621.
  Alternative to steps 5-6: 7,8-Dihydroneopterin 3'-triphosphate <=> 7,8-Dihydroneopterin. 7,8-Dihydroneopterin 3'-triphosphate + 3 H2O <=> 7,8-Dihydroneopterin + 3 Orthophosphate (R04620, EC 3.1.3.1). Catalysed by alkaline phosphatase D: CSW63_04000, CSW63_04305, CSW63_05195, CSW63_06505, CSW63_10735.
(7) 7,8-Dihydroneopterin <=> 6-(Hydroxymethyl)-7,8-dihydropterin. 7,8-Dihydroneopterin <=> Glycolaldehyde + 6-(Hydroxymethyl)-7,8-dihydropterin (R03504, EC 4.1.2.25). Catalysed by 7,8-dihydroneopterin aldolase/epimerase/oxygenase: folB (CSW63_20440).
(8) 6-(Hydroxymethyl)-7,8-dihydropterin <=> 6-Hydroxymethyl-7,8-dihydropterin diphosphate. ATP + 6-(Hydroxymethyl)-7,8-dihydropterin <=> AMP + 6-Hydroxymethyl-7,8-dihydropterin diphosphate (R03503, EC 2.7.6.3). Catalysed by 2-amino-4-hydroxy-6-hydroxymethyldihydropteridine diphosphokinase: folK (CSW63_10645).
(9) From the product of step 7: 6-(Hydroxymethyl)-7,8-dihydropterin <=> Dihydropteroate. 6-(Hydroxymethyl)-7,8-dihydropterin + 4-Aminobenzoate <=> Dihydropteroate + H2O (R03066, EC 2.5.1.15). Catalysed by dihydropteroate synthase: folP (CSW63_19855).
(10) From the product of step 8: 6-Hydroxymethyl-7,8-dihydropterin diphosphate <=> Dihydropteroate. 6-Hydroxymethyl-7,8-dihydropterin diphosphate + 4-Aminobenzoate <=> Diphosphate + Dihydropteroate (R03067, EC 2.5.1.15). Catalysed by dihydropteroate synthase: folP.
(11) Dihydropteroate <=> Dihydrofolate. ATP + Dihydropteroate + L-Glutamate <=> ADP + Orthophosphate + Dihydrofolate (R02237, EC 6.3.2.12, 6.3.2.17). Catalysed by dihydrofolate synthase / folylpolyglutamate synthase: CSW63_02285.
(12) Dihydrofolate <=> Tetrahydrofolate. Tetrahydrofolate + NAD+ <=> Dihydrofolate + NADH + H+ (R00936, EC 1.5.1.3). Catalysed by dihydrofolate reductase: CSW63_09710. Alternatively: Tetrahydrofolate + NADP+ <=> Dihydrofolate + NADPH + H+ (R00939, EC 1.5.1.3). Catalysed by dihydrofolate reductase: CSW63_09710.

Valine/isoleucine biosynthesis, pyruvate => valine / 2-oxobutanoate => isoleucine (module M00019, complete in this genome)
(1) Pyruvate <=> (S)-2-Acetolactate. (S)-2-Acetolactate + CO2 <=> 2 Pyruvate (R00226, EC 2.2.1.6). Catalysed by acetolactate synthase I/II/III large subunit: CSW63_03675, CSW63_09850, CSW63_20540; acetolactate synthase I/III small subunit: ilvN (CSW63_09845).
(2) (S)-2-Acetolactate <=> 3-Hydroxy-3-methyl-2-oxobutanoic acid (R05071, EC 1.1.1.86). Catalysed by ketol-acid reductoisomerase: ilvC (CSW63_09735).
(3) 3-Hydroxy-3-methyl-2-oxobutanoic acid => (R)-2,3-Dihydroxy-3-methylbutanoate. (R)-2,3-Dihydroxy-3-methylbutanoate + NADP+ <=> 3-Hydroxy-3-methyl-2-oxobutanoic acid + NADPH + H+ (R04440, EC 1.1.1.86). Catalysed by ketol-acid reductoisomerase: ilvC.
  Alternative to steps 2-3: (S)-2-Acetolactate => (R)-2,3-Dihydroxy-3-methylbutanoate. (R)-2,3-Dihydroxy-3-methylbutanoate + NADP+ <=> (S)-2-Acetolactate + NADPH + H+ (R04439, EC 1.1.1.86). Catalysed by ketol-acid reductoisomerase: ilvC.
(4) (R)-2,3-Dihydroxy-3-methylbutanoate <=> 3-Methyl-2-oxobutanoic acid. (R)-2,3-Dihydroxy-3-methylbutanoate <=> 3-Methyl-2-oxobutanoic acid + H2O (R04441, EC 4.2.1.9). Catalysed by dihydroxy-acid dehydratase: CSW63_06225.
(5) 3-Methyl-2-oxobutanoic acid <=> L-Valine. L-Valine + 2-Oxoglutarate <=> 3-Methyl-2-oxobutanoic acid + L-Glutamate (R01214, EC 2.6.1.42). Catalysed by branched-chain amino acid aminotransferase: CSW63_06680, CSW63_06805.
(6) New starting compound: 2-Oxobutanoate <=> (S)-2-Aceto-2-hydroxybutanoate. Pyruvate + 2-Oxobutanoate <=> (S)-2-Aceto-2-hydroxybutanoate + CO2 (R08648, EC 2.2.1.6). Catalysed by acetolactate synthase I/II/III large subunit: CSW63_03675, CSW63_09850, CSW63_20540; acetolactate synthase I/III small subunit: ilvN.
(7) (S)-2-Aceto-2-hydroxybutanoate <=> (R)-3-Hydroxy-3-methyl-2-oxopentanoate (R05069, EC 1.1.1.86). Catalysed by ketol-acid reductoisomerase: ilvC.
(8) (R)-3-Hydroxy-3-methyl-2-oxopentanoate => (R)-2,3-Dihydroxy-3-methylpentanoate. (R)-2,3-Dihydroxy-3-methylpentanoate + NADP+ <=> (R)-3-Hydroxy-3-methyl-2-oxopentanoate + NADPH + H+ (R05068, EC 1.1.1.86). Catalysed by ketol-acid reductoisomerase: ilvC.
(9) (R)-2,3-Dihydroxy-3-methylpentanoate <=> (S)-3-Methyl-2-oxopentanoic acid. (R)-2,3-Dihydroxy-3-methylpentanoate <=> (S)-3-Methyl-2-oxopentanoic acid + H2O (R05070, EC 4.2.1.9). Catalysed by dihydroxy-acid dehydratase: CSW63_06225.
(10) (S)-3-Methyl-2-oxopentanoic acid <=> L-Isoleucine. L-Isoleucine + 2-Oxoglutarate <=> (S)-3-Methyl-2-oxopentanoic acid + L-Glutamate (R02199, EC 2.6.1.42). Catalysed by branched-chain amino acid aminotransferase: CSW63_06680, CSW63_06805.

De novo purine biosynthesis, PRPP + glutamine => IMP (module M00048, complete in this genome)
(1) 5-Phospho-alpha-D-ribose 1-diphosphate + L-Glutamine <=> 5-Phosphoribosylamine. 5-Phosphoribosylamine + Diphosphate + L-Glutamate <=> L-Glutamine + 5-Phospho-alpha-D-ribose 1-diphosphate + H2O (R01072, EC 2.4.2.14). Catalysed by amidophosphoribosyltransferase: CSW63_11685.
(2) 5-Phosphoribosylamine <=> 5'-Phosphoribosylglycinamide. ATP + 5-Phosphoribosylamine + Glycine <=> ADP + Orthophosphate + 5'-Phosphoribosylglycinamide (R04144, EC 6.3.4.13). Catalysed by phosphoribosylamine---glycine ligase: purD (CSW63_21070).
(3) 5'-Phosphoribosylglycinamide <=> 5'-Phosphoribosyl-N-formylglycinamide. 10-Formyltetrahydrofolate + 5'-Phosphoribosylglycinamide <=> Tetrahydrofolate + 5'-Phosphoribosyl-N-formylglycinamide (R04325, EC 2.1.2.2). Catalysed by phosphoribosylglycinamide formyltransferase 1: CSW63_11905.
(4) 5'-Phosphoribosyl-N-formylglycinamide <=> 2-(Formamido)-N1-(5'-phosphoribosyl)acetamidine. ATP + 5'-Phosphoribosyl-N-formylglycinamide + L-Glutamine + H2O <=> ADP + Orthophosphate + 2-(Formamido)-N1-(5'-phosphoribosyl)acetamidine + L-Glutamate (R04463, EC 6.3.5.3). Catalysed by phosphoribosylformylglycinamidine synthase subunit PurS: purS (CSW63_16960); phosphoribosylformylglycinamidine synthase subunit PurQ / glutaminase: purQ (CSW63_16980); phosphoribosylformylglycinamidine synthase subunit PurL: purL (CSW63_16995).
(5) 2-(Formamido)-N1-(5'-phosphoribosyl)acetamidine <=> Aminoimidazole ribotide. ATP + 2-(Formamido)-N1-(5'-phosphoribosyl)acetamidine <=> ADP + Orthophosphate + Aminoimidazole ribotide (R04208, EC 6.3.3.1). Catalysed by phosphoribosylformylglycinamidine cyclo-ligase: CSW63_11910.
